Valine, leucine and isoleucine degradation in Prevotella sp. CAG:520 (metagenomic species pangenome msp_0123)
Subsystem of Gut microbiome atlas model msp_0123, a genome-scale metabolic model of Prevotella sp. CAG:520 (metagenomic species pangenome msp_0123). It holds 11 reactions.
The model file names no subsystems; reactions are grouped by the subsystem or pathway that their identifiers have in BiGG, VMH, KEGG or MetaCyc, so a group may be only a fragment of its pathway.

- 2-Oxoglutarate + L-Leucine <=> L-Glutamate + 4MOP in the cytosol. L-Leucine:2-oxoglutarate aminotransferase (EC 2.6.1.42, 2.6.1.6, 2.6.1.67), no gene assigned.
- 2-Oxoglutarate + L-Valine <=> L-Glutamate + 3-Methyl-2-oxobutanoate in the cytosol. L-Valine:2-oxoglutarate aminotransferase (EC 2.6.1.42, 2.6.1.6), no gene assigned.
- 2-Oxoglutarate + L-Isoleucine <=> L-Glutamate + 3MOP in the cytosol. L-Isoleucine:2-oxoglutarate aminotransferase (EC 2.6.1.42), no gene assigned.
- TPP + H+ + 3MOP => CO2 + 2-Methyl-1-hydroxybutyl-TPP in the cytosol. rxn07434 (EC 1.2.4.4), no gene assigned.
- Lipoamide + 2-Methyl-1-hydroxybutyl-TPP => TPP + S-(2-Methylbutanoyl)-dihydrolipoamide-E in the cytosol. rxn07435 (EC 1.2.4.4), no gene assigned.
- TPP + H+ + 3-Methyl-2-oxobutanoate => CO2 + 2-Methyl-1-hydroxypropyl-TPP in the cytosol. rxn07430 (EC 1.2.4.4), no gene assigned.
- Lipoamide + 2-Methyl-1-hydroxypropyl-TPP => TPP + S-(2-Methylpropionyl)-dihydrolipoamide in the cytosol. rxn07431 (EC 1.2.4.4), no gene assigned.
- TPP + H+ + 4MOP => CO2 + 3-Methyl-1-hydroxybutyl-TPP in the cytosol. rxn07432 (EC 1.2.4.4), no gene assigned.
- Lipoamide + 3-Methyl-1-hydroxybutyl-TPP => TPP + S-(3-Methylbutanoyl)-dihydrolipoamide-E in the cytosol. rxn07433 (EC 1.2.4.4), no gene assigned.
- ATP + Propionyl-CoA + H2CO3 => ADP + Phosphate + H+ + D-methylmalonyl-CoA in the cytosol. Propanoyl-CoA:carbon-dioxide ligase (ADP-forming) (EC 6.4.1.3), no gene assigned.
- FADH2 + Dimethylacryloyl-CoA => FAD + Isovaleryl-CoA in the cytosol. 3-Methylbutanoyl-CoA:(acceptor) 2,3-oxidoreductase (EC 1.3.99.3, 1.3.99.10), no gene assigned.